Nitrogen cycle - Roseitalea porphyridii
KEGG pathway rpod01310
Organism: Roseitalea porphyridii (Prokaryotes > Bacteria > Alphaproteobacteria > Roseitalea)
Projected from a reference pathway through KEGG orthologs, so not all of it need apply to this organism.
Class: Pathway map

Reactions:
  Nitrite => Nitric oxide. Nitric oxide + H2O + Ferricytochrome c <=> Nitrite + Ferrocytochrome c + H+ (R00783, EC 1.7.2.1). Catalysed by nitrite reductase (NO-forming): nirK (E0E05_15930).
  Nitrite => Nitric oxide. Nitric oxide + H2O + Oxidized azurin <=> Nitrite + Reduced azurin + H+ (R00785, EC 1.7.2.1). Catalysed by nitrite reductase (NO-forming): nirK.
